Pathway: Metabolic pathways - Chlamydia trachomatis RC-L2(s)/3 (part 3 of 3)
KEGG pathway ctrw01100
Organism: Chlamydia trachomatis RC-L2(s)/3 (Prokaryotes > Bacteria > Chlamydiota > Chlamydia)
Derived from the reference map by orthology, which does not show that the pathway is active here.

## Further reactions
L-Tyrosine <=> 3-(4-Hydroxyphenyl)pyruvate. L-Tyrosine + 2-Oxoglutarate <=> 3-(4-Hydroxyphenyl)pyruvate + L-Glutamate (R00734, EC 2.6.1.1). Catalysed by aspartate aminotransferase: CTRC3_03390.
Dephospho-CoA <=> CoA. ATP + Dephospho-CoA <=> ADP + CoA (R00130, EC 2.7.1.24). Catalysed by dephospho-CoA kinase: coaE (CTRC3_02625).
N-Acetyl-alpha-D-galactosamine 1-phosphate <=> UDP-N-acetyl-D-galactosamine. UTP + N-Acetyl-alpha-D-galactosamine 1-phosphate <=> Diphosphate + UDP-N-acetyl-D-galactosamine (R10183, EC 2.7.7.83). Catalysed by UDP-N-acetylglucosamine/UDP-N-acetylgalactosamine diphosphorylase: CTRC3_03815.
L-Arginine <=> Agmatine. L-Arginine <=> Agmatine + CO2 (R00566, EC 4.1.1.19). Catalysed by arginine decarboxylase: CTRC3_01975.
Sulfite <=> Hydrogen sulfide. Hydrogen sulfide + 3 NADP+ + 3 H2O <=> Sulfite + 3 NADPH + 3 H+ (R00858, EC 1.8.1.2). Catalysed by sulfite reductase (NADPH) flavoprotein alpha-component: CTRC3_02305.
Dihydrolipoylprotein <=> Lipoylprotein. Dihydrolipoylprotein + NAD+ <=> Lipoylprotein + NADH + H+ (R03815, EC 1.8.1.4). Catalysed by dihydrolipoyl dehydrogenase: CTRC3_02960.
Phenylpyruvate <=> L-Phenylalanine. L-Phenylalanine + 2-Oxoglutarate <=> Phenylpyruvate + L-Glutamate (R00694, EC 2.6.1.1). Catalysed by aspartate aminotransferase: CTRC3_03390.
Starch <=> D-Glucose 1-phosphate. Starch + Orthophosphate <=> Amylose + D-Glucose 1-phosphate (R02111, EC 2.4.1.1). Catalysed by glycogen phosphorylase: CTRC3_01295; 4-alpha-glucanotransferase: CTRC3_00455.
2-Oxoadipate <=> Glutaryl-CoA. 2-Oxoadipate + CoA + NAD+ <=> Glutaryl-CoA + CO2 + NADH + H+ (R01933, EC 1.2.1.-). Catalysed by dihydrolipoyl dehydrogenase: CTRC3_02960; 2-oxoglutarate dehydrogenase E2 component (dihydrolipoamide succinyltransferase): CTRC3_00295, CTRC3_02110.
Malonyl-[acyl-carrier protein] + Hexadecanoyl-[acp] <=> 3-Oxostearoyl-[acp]. Hexadecanoyl-[acp] + Malonyl-[acyl-carrier protein] <=> 3-Oxostearoyl-[acp] + Acyl-carrier protein + CO2 (R07762, EC 2.3.1.179). Catalysed by 3-oxoacyl-[acyl-carrier-protein] synthase II: CTRC3_04120.
3-Oxostearoyl-[acp] <=> (3R)-3-Hydroxyoctadecanoyl-[acyl-carrier protein]. 3-Oxostearoyl-[acp] + NADPH + H+ <=> (3R)-3-Hydroxyoctadecanoyl-[acyl-carrier protein] + NADP+ (R07763, EC 1.1.1.100). Catalysed by 3-oxoacyl-[acyl-carrier protein] reductase: fabG.
(3R)-3-Hydroxyoctadecanoyl-[acyl-carrier protein] <=> (2E)-Octadecenoyl-[acp]. (3R)-3-Hydroxyoctadecanoyl-[acyl-carrier protein] <=> (2E)-Octadecenoyl-[acp] + H2O (R07764, EC 2.3.1.-, 4.2.1.-). Catalysed by 3-hydroxyacyl-[acyl-carrier-protein] dehydratase: fabZ.
(2E)-Octadecenoyl-[acp] <=> Octadecanoyl-[acyl-carrier protein]. (2E)-Octadecenoyl-[acp] + NADH + H+ <=> Octadecanoyl-[acyl-carrier protein] + NAD+ (R07765, EC 1.3.1.9). Catalysed by enoyl-[acyl-carrier protein] reductase I: CTRC3_00545.
Octanoic acid <=> [Lipoyl-carrier protein E2]-N6-octanoyl-L-lysine. ATP + Octanoic acid + Lipoyl-carrier protein E2 <=> [Lipoyl-carrier protein E2]-N6-octanoyl-L-lysine + AMP + Diphosphate (R12429, EC 6.3.1.20). Catalysed by lipoate---protein ligase: CTRC3_01485, CTRC3_02670.
CoA <=> Acyl-carrier protein. CoA + Apo-[acyl-carrier protein] <=> Adenosine 3',5'-bisphosphate + Acyl-carrier protein (R01625, EC 2.7.8.7). Catalysed by holo-[acyl-carrier protein] synthase: acpS (CTRC3_00520).
(4R)-4-Hydroxy-2-oxoglutarate <=> L-erythro-4-Hydroxyglutamate. L-erythro-4-Hydroxyglutamate + 2-Oxoglutarate <=> (4R)-4-Hydroxy-2-oxoglutarate + L-Glutamate (R05052, EC 2.6.1.1). Catalysed by aspartate aminotransferase: CTRC3_03390.
alpha-D-Ribose 1,2-cyclic phosphate 5-phosphate <=> D-Ribose 1,5-bisphosphate. alpha-D-Ribose 1,2-cyclic phosphate 5-phosphate + H2O <=> D-Ribose 1,5-bisphosphate (R10205, EC 3.1.4.55). Catalysed by phosphoribosyl 1,2-cyclic phosphate phosphodiesterase: CTRC3_02010.
Pyruvate <=> Acetyl-CoA. Pyruvate + CoA + NAD+ <=> Acetyl-CoA + CO2 + NADH + H+ (R00209, EC 1.2.1.104). Catalysed by pyruvate dehydrogenase E1 component subunit alpha: CTRC3_01280; pyruvate dehydrogenase E1 component subunit beta: CTRC3_01285; dihydrolipoyl dehydrogenase: CTRC3_02960; pyruvate dehydrogenase E2 component (dihydrolipoyllysine-residue acetyltransferase): CTRC3_01290.
L-Cysteate <=> 3-Sulfopyruvate. L-Cysteate + 2-Oxoglutarate <=> 3-Sulfopyruvate + L-Glutamate (R02433, EC 2.6.1.1). Catalysed by aspartate aminotransferase: CTRC3_03390.
D-Alanine <=> D-Alanyl-D-alanine. ATP + 2 D-Alanine <=> ADP + Orthophosphate + D-Alanyl-D-alanine (R01150, EC 6.3.2.4). Catalysed by D-alanine-D-alanine ligase: CTRC3_04080.
3-Sulfinylpyruvate <=> 3-Sulfino-L-alanine. 3-Sulfino-L-alanine + 2-Oxoglutarate <=> 3-Sulfinylpyruvate + L-Glutamate (R02619, EC 2.6.1.1). Catalysed by aspartate aminotransferase: CTRC3_03390.
L-Cysteine + [Enzyme]-cysteine <=> [Enzyme]-S-sulfanylcysteine. [Enzyme]-cysteine + L-Cysteine <=> [Enzyme]-S-sulfanylcysteine + L-Alanine (R07460, EC 2.8.1.7). Catalysed by cysteine desulfurase: CTRC3_01345, CTRC3_03850.
Mercaptopyruvate <=> L-Cysteine. L-Cysteine + 2-Oxoglutarate <=> Mercaptopyruvate + Glutamate (R00896, EC 2.6.1.1). Catalysed by aspartate aminotransferase: CTRC3_03390.
Phosphoenolpyruvate <=> Pyruvate. Nucleoside triphosphate + Pyruvate <=> NDP + Phosphoenolpyruvate (R02320, EC 2.7.1.40). Catalysed by pyruvate kinase: CTRC3_01745.
2-Oxoglutarate <=> Succinyl-CoA. 2-Oxoglutarate + CoA + NAD+ <=> Succinyl-CoA + CO2 + NADH + H+ (R08549, EC 1.2.1.105). Catalysed by 2-oxoglutarate dehydrogenase E1 component: sucA; dihydrolipoyl dehydrogenase: CTRC3_02960; 2-oxoglutarate dehydrogenase E2 component (dihydrolipoamide succinyltransferase): CTRC3_00295, CTRC3_02110.
Itaconate <=> Itaconyl-CoA. ATP + Itaconate + CoA <=> ADP + Orthophosphate + Itaconyl-CoA (R02404, EC 6.2.1.5). Catalysed by succinyl-CoA synthetase alpha subunit: CTRC3_04420; succinyl-CoA synthetase beta subunit: sucC.
D-Fructose 6-phosphate <=> D-Fructose 1,6-bisphosphate. Diphosphate + D-Fructose 6-phosphate <=> Orthophosphate + D-Fructose 1,6-bisphosphate (R00764, EC 2.7.1.90). Catalysed by diphosphate-dependent phosphofructokinase: CTRC3_01085.
GDP <=> GTP. GTP + Pyruvate <=> GDP + Phosphoenolpyruvate (R00430, EC 2.7.1.40). Catalysed by pyruvate kinase: CTRC3_01745.
Xanthosine 5'-phosphate <=> Xanthosine. Xanthosine 5'-phosphate + H2O <=> Xanthosine + Orthophosphate (R02719, EC 3.1.3.5). Catalysed by 5'/3'-nucleotidase: surE.
dGTP <=> dGMP. dGTP + H2O <=> dGMP + Diphosphate (R01855, EC 3.6.1.-). Catalysed by XTP/dITP diphosphohydrolase: CTRC3_03220.
Deoxyguanosine <=> dGMP. dGMP + H2O <=> Deoxyguanosine + Orthophosphate (R01968, EC 3.1.3.5). Catalysed by 5'/3'-nucleotidase: surE.
Dihydrofolate <=> Folate. Dihydrofolate + NAD+ <=> Folate + NADH + H+ (R02235, EC 1.5.1.3). Catalysed by dihydrofolate reductase: CTRC3_03255.
Folate <=> Tetrahydrofolate. Tetrahydrofolate + 2 NAD+ <=> Folate + 2 NADH + 2 H+ (R00937, EC 1.5.1.3). Catalysed by dihydrofolate reductase: CTRC3_03255.
Folinic acid <=> 5,10-Methenyltetrahydrofolate. ATP + Folinic acid + H+ <=> ADP + Orthophosphate + 5,10-Methenyltetrahydrofolate (R02301, EC 6.3.3.2). Catalysed by 5-formyltetrahydrofolate cyclo-ligase: CTRC3_03450.
Tetrahydrofolate <=> 10-Formyltetrahydrofolate. L-Methionyl-tRNA + 10-Formyltetrahydrofolate <=> Tetrahydrofolate + N-Formylmethionyl-tRNA (R03940, EC 2.1.2.9). Catalysed by methionyl-tRNA formyltransferase: fmt (CTRC3_02825).
Folate <=> Tetrahydrofolate. Tetrahydrofolate + 2 NADP+ <=> Folate + 2 NADPH + 2 H+ (R00940, EC 1.5.1.3). Catalysed by dihydrofolate reductase: CTRC3_03255.
Dihydrofolate <=> Folate. Dihydrofolate + NADP+ <=> Folate + NADPH + H+ (R02236, EC 1.5.1.3). Catalysed by dihydrofolate reductase: CTRC3_03255.
AMP <=> Adenine. AMP + H2O <=> Adenine + D-Ribose 5-phosphate (R00182, EC 3.2.2.4). Catalysed by AMP nucleosidase: CTRC3_04020.
Adenosine <=> Adenine. Adenosine + Orthophosphate <=> Adenine + alpha-D-Ribose 1-phosphate (R01561, EC 2.4.2.1). Catalysed by purine-nucleoside/S-methyl-5'-thioadenosine phosphorylase / adenosine deaminase: CTRC3_00300.
dATP <=> dADP. dATP + Pyruvate <=> dADP + Phosphoenolpyruvate (R01138, EC 2.7.1.40). Catalysed by pyruvate kinase: CTRC3_01745.
dADP <=> dAMP. ATP + dAMP <=> ADP + dADP (R01547, EC 2.7.4.3). Catalysed by adenylate kinase: adk.
dAMP <=> Deoxyadenosine. dAMP + H2O <=> Deoxyadenosine + Orthophosphate (R02088, EC 3.1.3.5). Catalysed by 5'/3'-nucleotidase: surE.
Dimethylallyl diphosphate <=> tRNA containing 6-isopentenyladenosine. Dimethylallyl diphosphate + tRNA adenine <=> Diphosphate + tRNA containing 6-isopentenyladenosine (R01122, EC 2.5.1.75). Catalysed by tRNA dimethylallyltransferase: miaA (CTRC3_04100).
3-Methyl-2-oxobutanoic acid <=> L-Valine. L-Valine + H2O + NAD+ <=> 3-Methyl-2-oxobutanoic acid + Ammonia + NADH + H+ (R01434, EC 1.4.1.9). Catalysed by leucine dehydrogenase: CTRC3_04140.
3-Methyl-2-oxobutanoic acid <=> [Dihydrolipoyllysine-residue (2-methylpropanoyl)transferase] S-(2-methylpropanoyl)dihydrolipoyllysine. 3-Methyl-2-oxobutanoic acid + Enzyme N6-(lipoyl)lysine <=> [Dihydrolipoyllysine-residue (2-methylpropanoyl)transferase] S-(2-methylpropanoyl)dihydrolipoyllysine + CO2 (R01701, EC 1.2.4.4). Catalysed by 2-oxoisovalerate dehydrogenase E1 component: CTRC3_01790.
2-Oxobutanoate <=> 2-(alpha-Hydroxypropyl)thiamine diphosphate. 2-Oxobutanoate + Thiamin diphosphate <=> 2-(alpha-Hydroxypropyl)thiamine diphosphate + CO2 (R10996, EC 1.2.4.4). Catalysed by 2-oxoisovalerate dehydrogenase E1 component: CTRC3_01790.
2-(alpha-Hydroxypropyl)thiamine diphosphate <=> Enzyme N6-(S-propyldihydrolipoyl)lysine. 2-(alpha-Hydroxypropyl)thiamine diphosphate + Enzyme N6-(lipoyl)lysine <=> Enzyme N6-(S-propyldihydrolipoyl)lysine + Thiamin diphosphate (R10997, EC 1.2.4.4). Catalysed by 2-oxoisovalerate dehydrogenase E1 component: CTRC3_01790.
(S)-3-Methyl-2-oxopentanoic acid <=> L-Isoleucine. L-Isoleucine + NAD+ + H2O <=> (S)-3-Methyl-2-oxopentanoic acid + Ammonia + NADH + H+ (R02196, EC 1.4.1.9). Catalysed by leucine dehydrogenase: CTRC3_04140.
(S)-3-Methyl-2-oxopentanoic acid <=> [Dihydrolipoyllysine-residue (2-methylpropanoyl)transferase] S-(2-methylbutanoyl)dihydrolipoyllysine. (S)-3-Methyl-2-oxopentanoic acid + Enzyme N6-(lipoyl)lysine <=> [Dihydrolipoyllysine-residue (2-methylpropanoyl)transferase] S-(2-methylbutanoyl)dihydrolipoyllysine + CO2 (R04225, EC 1.2.4.4). Catalysed by 2-oxoisovalerate dehydrogenase E1 component: CTRC3_01790.
D-Fructose 1-phosphate <=> Glycerone phosphate. D-Fructose 1-phosphate <=> Glycerone phosphate + D-Glyceraldehyde (R02568, EC 4.1.2.13). Catalysed by fructose-bisphosphate aldolase, class I: CTRC3_01125.
CTP <=> CMP. CTP + H2O <=> CMP + Diphosphate (R00515, EC 3.6.1.-). Catalysed by nucleoside triphosphate pyrophosphatase: CTRC3_01840.
CMP <=> Cytidine. CMP + H2O <=> Cytidine + Orthophosphate (R00511, EC 3.1.3.5). Catalysed by 5'/3'-nucleotidase: surE.
CDP <=> CMP. ATP + CMP <=> ADP + CDP (R00512, EC 2.7.4.25). Catalysed by CMP/dCMP kinase: cmk (CTRC3_02405).
dCTP <=> dUTP. dCTP + H2O <=> dUTP + Ammonia (R02325, EC 3.5.4.13). Catalysed by dCTP deaminase: dcd (CTRC3_00200).
dUDP <=> dUMP. ATP + dUMP <=> ADP + dUDP (R02098, EC 2.7.4.9). Catalysed by dTMP kinase: tmk.
L-Serine <=> 5,10-Methylenetetrahydromethanopterin. L-Serine + 5,6,7,8-Tetrahydromethanopterin <=> 5,10-Methylenetetrahydromethanopterin + Glycine + H2O (R09099, EC 2.1.2.1). Catalysed by glycine hydroxymethyltransferase: CTRC3_02285.
Uroporphyrinogen I <=> Coproporphyrinogen I. Uroporphyrinogen I <=> Coproporphyrinogen I + 4 CO2 (R04972, EC 4.1.1.37). Catalysed by uroporphyrinogen decarboxylase: hemE.
UMP <=> UTP. UTP + H2O <=> UMP + Diphosphate (R00662, EC 3.6.1.-). Catalysed by nucleoside triphosphate pyrophosphatase: CTRC3_01840.
UMP <=> Uridine. UMP + H2O <=> Uridine + Orthophosphate (R00963, EC 3.1.3.5). Catalysed by 5'/3'-nucleotidase: surE.
Thiamin diphosphate <=> Thiamin triphosphate. Thiamin diphosphate + ADP <=> Thiamin triphosphate + AMP (R11319, EC 2.7.4.3). Catalysed by adenylate kinase: adk.
2-Polyprenyl-6-methoxy-1,4-benzoquinone <=> 2-Polyprenyl-3-methyl-6-methoxy-1,4-benzoquinone. 2-Polyprenyl-6-methoxy-1,4-benzoquinone + S-Adenosyl-L-methionine <=> 2-Polyprenyl-3-methyl-6-methoxy-1,4-benzoquinone + S-Adenosyl-L-homocysteine (R08774). Catalysed by demethylmenaquinone methyltransferase / 2-methoxy-6-polyprenyl-1,4-benzoquinol methylase: ubiE.
Links Ubiquinol and Ubiquinone. 2 Ubiquinol + Oxygen + 4 H+ <=> 2 Ubiquinone + 2 H2O + 4 H+ (R11325, EC 7.1.1.7). Catalysed by cytochrome bd ubiquinol oxidase subunit I: CTRC3_00070; cytochrome bd ubiquinol oxidase subunit II: CTRC3_00075.
meso-2,6-Diaminoheptanedioate <=> UDP-N-acetylmuramoyl-L-alanyl-gamma-D-glutamyl-meso-2,6-diaminopimelate. ATP + UDP-N-acetylmuramoyl-L-alanyl-D-glutamate + meso-2,6-Diaminoheptanedioate <=> ADP + Orthophosphate + UDP-N-acetylmuramoyl-L-alanyl-gamma-D-glutamyl-meso-2,6-diaminopimelate (R02788, EC 6.3.2.13). Catalysed by UDP-N-acetylmuramoyl-L-alanyl-D-glutamate--2,6-diaminopimelate ligase: murE (CTRC3_01405).
UDP-N-acetylmuramoyl-L-alanyl-gamma-D-glutamyl-meso-2,6-diaminopimelate <=> UDP-N-acetylmuramoyl-L-alanyl-D-glutamyl-6-carboxy-L-lysyl-D-alanyl-D-alanine. ATP + UDP-N-acetylmuramoyl-L-alanyl-gamma-D-glutamyl-meso-2,6-diaminopimelate + D-Alanyl-D-alanine <=> ADP + Orthophosphate + UDP-N-acetylmuramoyl-L-alanyl-D-glutamyl-6-carboxy-L-lysyl-D-alanyl-D-alanine (R04617, EC 6.3.2.10). Catalysed by UDP-N-acetylmuramoyl-tripeptide--D-alanyl-D-alanine ligase: CTRC3_04050.
UDP-N-acetylmuramoyl-L-alanyl-D-glutamyl-6-carboxy-L-lysyl-D-alanyl-D-alanine <=> Undecaprenyl-diphospho-N-acetylmuramoyl-L-alanyl-D-glutamyl-meso-2,6-diaminopimeloyl-D-alanyl-D-alanine. UDP-N-acetylmuramoyl-L-alanyl-D-glutamyl-6-carboxy-L-lysyl-D-alanyl-D-alanine + di-trans,poly-cis-Undecaprenyl phosphate <=> UMP + Undecaprenyl-diphospho-N-acetylmuramoyl-L-alanyl-D-glutamyl-meso-2,6-diaminopimeloyl-D-alanyl-D-alanine (R05630, EC 2.7.8.13). Catalysed by phospho-N-acetylmuramoyl-pentapeptide-transferase: mraY (CTRC3_04055).
Undecaprenyl-diphospho-N-acetylmuramoyl-L-alanyl-D-glutamyl-meso-2,6-diaminopimeloyl-D-alanyl-D-alanine <=> Undecaprenyl-diphospho-N-acetylmuramoyl-(N-acetylglucosamine)-L-alanyl-D-glutamyl-meso-2,6-diaminopimeloyl-D-alanyl-D-alanine. Undecaprenyl-diphospho-N-acetylmuramoyl-L-alanyl-D-glutamyl-meso-2,6-diaminopimeloyl-D-alanyl-D-alanine + UDP-N-acetyl-alpha-D-glucosamine <=> Undecaprenyl-diphospho-N-acetylmuramoyl-(N-acetylglucosamine)-L-alanyl-D-glutamyl-meso-2,6-diaminopimeloyl-D-alanyl-D-alanine + UDP (R05032, EC 2.4.1.227). Catalysed by UDP-N-acetylglucosamine--N-acetylmuramyl-(pentapeptide) pyrophosphoryl-undecaprenol N-acetylglucosamine transferase: murG (CTRC3_04075).
Nicotinate D-ribonucleotide <=> Nicotinate D-ribonucleoside. Nicotinate D-ribonucleotide + H2O <=> Nicotinate D-ribonucleoside + Orthophosphate (R03346, EC 3.1.3.5). Catalysed by 5'/3'-nucleotidase: surE.
dGDP <=> dGTP. dGTP + Pyruvate <=> dGDP + Phosphoenolpyruvate (R01858, EC 2.7.1.40). Catalysed by pyruvate kinase: CTRC3_01745.
dGDP <=> dGMP. ATP + dGMP <=> ADP + dGDP (R02090, EC 2.7.4.8). Catalysed by guanylate kinase: gmk.
dCDP <=> dCMP. ATP + dCMP <=> ADP + dCDP (R01665, EC 2.7.4.25). Catalysed by CMP/dCMP kinase: cmk.
4-Methyl-2-oxopentanoate <=> L-Leucine. L-Leucine + H2O + NAD+ <=> 4-Methyl-2-oxopentanoate + Ammonia + NADH + H+ (R01088, EC 1.4.1.9). Catalysed by leucine dehydrogenase: CTRC3_04140.
Links Enzyme N6-(lipoyl)lysine + 4-Methyl-2-oxopentanoate and [Dihydrolipoyllysine-residue (2-methylpropanoyl)transferase] S-(3-methylbutanoyl)dihydrolipoyllysine. 4-Methyl-2-oxopentanoate + Enzyme N6-(lipoyl)lysine <=> [Dihydrolipoyllysine-residue (2-methylpropanoyl)transferase] S-(3-methylbutanoyl)dihydrolipoyllysine + CO2 (R01702, EC 1.2.4.4). Catalysed by 2-oxoisovalerate dehydrogenase E1 component: CTRC3_01790.
Indole <=> L-Tryptophan. L-Serine + Indole <=> L-Tryptophan + H2O (R00674, EC 4.2.1.20). Catalysed by tryptophan synthase alpha chain: CTRC3_00910; tryptophan synthase beta chain: CTRC3_00905.
dTTP <=> dTMP. dTTP + H2O <=> dTMP + Diphosphate (R11323, EC 3.6.1.-). Catalysed by nucleoside triphosphate pyrophosphatase: CTRC3_01840.
Thymidine <=> dTMP. dTMP + H2O <=> Thymidine + Orthophosphate (R01569, EC 3.1.3.5). Catalysed by 5'/3'-nucleotidase: surE.
Biotin <=> Biotinyl-5'-AMP. ATP + Biotin <=> Diphosphate + Biotinyl-5'-AMP (R01074, EC 6.3.4.15). Catalysed by BirA family transcriptional regulator, biotin operon repressor / biotin---[acetyl-CoA-carboxylase] ligase: CTRC3_03875.
Biotinyl-5'-AMP <=> Holo-[carboxylase]. Biotinyl-5'-AMP + Apo-[carboxylase] <=> AMP + Holo-[carboxylase] (R05145, EC 6.3.4.15). Catalysed by BirA family transcriptional regulator, biotin operon repressor / biotin---[acetyl-CoA-carboxylase] ligase: CTRC3_03875.
Maltose <=> D-Glucose. Amylose + n D-Glucose <=> n Maltose (R05196, EC 2.4.1.25). Catalysed by 4-alpha-glucanotransferase: CTRC3_00455.
Tetrahydrobiopterin <=> 7,8-Dihydrobiopterin. Tetrahydrobiopterin + NADP+ <=> 7,8-Dihydrobiopterin + NADPH + H+ (R11765, EC 1.5.1.3). Catalysed by dihydrofolate reductase: CTRC3_03255.
Reduced FMN <=> Prenylated FMNH2. Dimethylallyl phosphate + Reduced FMN <=> Prenylated FMNH2 + Orthophosphate (R11225, EC 2.5.1.129). Catalysed by flavin prenyltransferase: CTRC3_01150.
D-Tagatose 6-phosphate <=> D-Tagatose 1,6-bisphosphate. D-Tagatose 6-phosphate + ATP <=> D-Tagatose 1,6-bisphosphate + ADP (R03236, EC 2.7.1.11). Catalysed by 6-phosphofructokinase 1: CTRC3_01075.
D-Tagatose 6-phosphate <=> D-Tagatose 1,6-bisphosphate. CTP + D-Tagatose 6-phosphate <=> CDP + D-Tagatose 1,6-bisphosphate (R03237, EC 2.7.1.11). Catalysed by 6-phosphofructokinase 1: CTRC3_01075.
D-Tagatose 6-phosphate <=> D-Tagatose 1,6-bisphosphate. UTP + D-Tagatose 6-phosphate <=> UDP + D-Tagatose 1,6-bisphosphate (R03238, EC 2.7.1.11). Catalysed by 6-phosphofructokinase 1: CTRC3_01075.
D-Tagatose 6-phosphate <=> D-Tagatose 1,6-bisphosphate. ITP + D-Tagatose 6-phosphate <=> IDP + D-Tagatose 1,6-bisphosphate (R03239, EC 2.7.1.11). Catalysed by 6-phosphofructokinase 1: CTRC3_01075.
3'-Phosphoadenylyl sulfate <=> Adenylyl sulfate. 3'-Phosphoadenylyl sulfate + H2O <=> Adenylyl sulfate + Orthophosphate (R00508, EC 3.1.3.7). Catalysed by 3'(2'), 5'-bisphosphate nucleotidase: CTRC3_04145.
sn-Glycerol 3-phosphate <=> Glycerone phosphate. sn-Glycerol 3-phosphate + NAD+ <=> Glycerone phosphate + NADH + H+ (R00842, EC 1.1.1.94). Catalysed by glycerol-3-phosphate dehydrogenase (NAD(P)+): gpsA (CTRC3_03810).
sn-Glycerol 3-phosphate <=> Glycerone phosphate. sn-Glycerol 3-phosphate + NADP+ <=> Glycerone phosphate + NADPH + H+ (R00844, EC 1.1.1.94). Catalysed by glycerol-3-phosphate dehydrogenase (NAD(P)+): gpsA.
CDP-diacylglycerol <=> Phosphatidylglycerophosphate. CDP-diacylglycerol + sn-Glycerol 3-phosphate <=> CMP + Phosphatidylglycerophosphate (R01801, EC 2.7.8.5). Catalysed by CDP-diacylglycerol---glycerol-3-phosphate 3-phosphatidyltransferase: CTRC3_02645, CTRC3_04270.
Cardiolipin <=> Phosphatidylglycerol. 2 Phosphatidylglycerol <=> Cardiolipin + Glycerol (R07390, EC 2.7.8.-). Catalysed by cardiolipin synthase A/B: CTRC3_00840.
D-Glucose 6-phosphate <=> D-Fructose 6-phosphate (R00771, EC 5.3.1.9). Catalysed by glucose-6-phosphate isomerase: pgi.
Cys-Gly <=> Glycine + L-Cysteine. Cys-Gly + H2O <=> L-Cysteine + Glycine (R00899, EC 3.4.11.1). Catalysed by leucyl aminopeptidase: CTRC3_00240.
R-S-Cysteinylglycine <=> S-Substituted L-cysteine. R-S-Cysteinylglycine + H2O <=> S-Substituted L-cysteine + Glycine (R04951, EC 3.4.11.1). Catalysed by leucyl aminopeptidase: CTRC3_00240.
ITP <=> IMP. ITP + H2O <=> IMP + Diphosphate (R00720, EC 3.6.1.66). Catalysed by XTP/dITP diphosphohydrolase: CTRC3_03220.
ITP <=> IDP. ATP + IDP <=> ADP + ITP (R00722, EC 2.7.4.6). Catalysed by nucleoside-diphosphate kinase: ndk.
Acyl-[acyl-carrier protein] <=> trans-2,3-Dehydroacyl-[acyl-carrier protein]. Acyl-[acyl-carrier protein] + NADP+ <=> trans-2,3-Dehydroacyl-[acyl-carrier protein] + NADPH + H+ (R01404, EC 1.3.1.10). Catalysed by enoyl-[acyl-carrier protein] reductase I: CTRC3_00545.
Deoxycytidine <=> dCMP. dCMP + H2O <=> Deoxycytidine + Orthophosphate (R01664, EC 3.1.3.5). Catalysed by 5'/3'-nucleotidase: surE.
Nicotinamide-beta-riboside <=> Nicotinamide D-ribonucleotide. Nicotinamide D-ribonucleotide + H2O <=> Nicotinamide-beta-riboside + Orthophosphate (R02323, EC 3.1.3.5). Catalysed by 5'/3'-nucleotidase: surE.
Deoxyuridine <=> dUMP. dUMP + H2O <=> Deoxyuridine + Orthophosphate (R02102, EC 3.1.3.5). Catalysed by 5'/3'-nucleotidase: surE.
beta-D-Fructose 6-phosphate <=> alpha-D-Glucose 6-phosphate. alpha-D-Glucose 6-phosphate <=> beta-D-Fructose 6-phosphate (R02740, EC 5.3.1.9). Catalysed by glucose-6-phosphate isomerase: pgi.
3-Oxoacyl-[acyl-carrier protein] <=> (3R)-3-Hydroxyacyl-[acyl-carrier protein]. (3R)-3-Hydroxyacyl-[acyl-carrier protein] + NADP+ <=> 3-Oxoacyl-[acyl-carrier protein] + NADPH + H+ (R02767, EC 1.1.1.100). Catalysed by 3-oxoacyl-[acyl-carrier protein] reductase: fabG.
(3R)-3-Hydroxyacyl-[acyl-carrier protein] <=> trans-2,3-Dehydroacyl-[acyl-carrier protein]. (3R)-3-Hydroxyacyl-[acyl-carrier protein] <=> trans-2,3-Dehydroacyl-[acyl-carrier protein] + H2O (R10208, EC 4.2.1.59). Catalysed by 3-hydroxyacyl-[acyl-carrier-protein] dehydratase: fabZ.
UDP-N-acetylmuramoyl-L-alanine <=> UDP-N-acetylmuramoyl-L-alanyl-D-glutamate. ATP + UDP-N-acetylmuramoyl-L-alanine + D-Glutamate <=> ADP + Orthophosphate + UDP-N-acetylmuramoyl-L-alanyl-D-glutamate (R02783, EC 6.3.2.9). Catalysed by UDP-N-acetylmuramoylalanine--D-glutamate ligase: murD (CTRC3_04060).
UDP-N-acetylmuramoyl-L-alanyl-gamma-D-glutamyl-L-lysine <=> UDPMurNAc(oyl-L-Ala-D-gamma-Glu-L-Lys-D-Ala-D-Ala). ATP + UDP-N-acetylmuramoyl-L-alanyl-gamma-D-glutamyl-L-lysine + D-Alanyl-D-alanine <=> ADP + Orthophosphate + UDPMurNAc(oyl-L-Ala-D-gamma-Glu-L-Lys-D-Ala-D-Ala) (R04573, EC 6.3.2.10). Catalysed by UDP-N-acetylmuramoyl-tripeptide--D-alanyl-D-alanine ligase: CTRC3_04050.
UDPMurNAc(oyl-L-Ala-D-gamma-Glu-L-Lys-D-Ala-D-Ala) <=> MurAc(oyl-L-Ala-D-gamma-Glu-L-Lys-D-Ala-D-Ala)-diphospho-undecaprenol. UDPMurNAc(oyl-L-Ala-D-gamma-Glu-L-Lys-D-Ala-D-Ala) + di-trans,poly-cis-Undecaprenyl phosphate <=> UMP + MurAc(oyl-L-Ala-D-gamma-Glu-L-Lys-D-Ala-D-Ala)-diphospho-undecaprenol (R05629, EC 2.7.8.13). Catalysed by phospho-N-acetylmuramoyl-pentapeptide-transferase: mraY.
MurAc(oyl-L-Ala-D-gamma-Glu-L-Lys-D-Ala-D-Ala)-diphospho-undecaprenol <=> Undecaprenyl-diphospho-N-acetylmuramoyl-(N-acetylglucosamine)-L-alanyl-gamma-D-glutamyl-L-lysyl-D-alanyl-D-alanine. MurAc(oyl-L-Ala-D-gamma-Glu-L-Lys-D-Ala-D-Ala)-diphospho-undecaprenol + UDP-N-acetyl-alpha-D-glucosamine <=> Undecaprenyl-diphospho-N-acetylmuramoyl-(N-acetylglucosamine)-L-alanyl-gamma-D-glutamyl-L-lysyl-D-alanyl-D-alanine + UDP (R05662, EC 2.4.1.227). Catalysed by UDP-N-acetylglucosamine--N-acetylmuramyl-(pentapeptide) pyrophosphoryl-undecaprenol N-acetylglucosamine transferase: murG.
XTP <=> Xanthosine 5'-phosphate. XTP + H2O <=> Xanthosine 5'-phosphate + Diphosphate (R02720, EC 3.6.1.66). Catalysed by XTP/dITP diphosphohydrolase: CTRC3_03220.
3'-AMP <=> Adenosine. 3'-AMP + H2O <=> Adenosine + Orthophosphate (R01562, EC 3.1.3.6). Catalysed by 5'/3'-nucleotidase: surE.
3'-UMP <=> Uridine. 3'-UMP + H2O <=> Uridine + Orthophosphate (R01877, EC 3.1.3.6). Catalysed by 5'/3'-nucleotidase: surE.
L-Selenocysteine <=> L-Alanine + Hydrogen selenide. L-Selenocysteine + Reduced acceptor <=> Hydrogen selenide + L-Alanine + Acceptor (R03599, EC 4.4.1.16). Catalysed by cysteine desulfurase / selenocysteine lyase: CTRC3_03670.
Glutaminyl-tRNA <=> L-Glutamyl-tRNA(Gln). Glutaminyl-tRNA + L-Glutamate + Orthophosphate + ADP <=> L-Glutamyl-tRNA(Gln) + L-Glutamine + ATP + H2O (R03905, EC 6.3.5.7). Catalysed by aspartyl-tRNA(Asn)/glutamyl-tRNA(Gln) amidotransferase subunit A: gatA (CTRC3_00020); aspartyl-tRNA(Asn)/glutamyl-tRNA(Gln) amidotransferase subunit B: gatB (CTRC3_00025); aspartyl-tRNA(Asn)/glutamyl-tRNA(Gln) amidotransferase subunit C: gatC (CTRC3_00015).
3'-CMP <=> Cytidine. 3'-CMP + H2O <=> Cytidine + Orthophosphate (R02370, EC 3.1.3.6). Catalysed by 5'/3'-nucleotidase: surE.
L-Selenomethionine <=> Selenomethionyl-tRNA(Met). ATP + L-Selenomethionine + tRNA(Met) <=> AMP + Diphosphate + Selenomethionyl-tRNA(Met) (R04773, EC 6.1.1.10). Catalysed by methionyl-tRNA synthetase: CTRC3_00170.
Guanosine 3'-phosphate <=> Guanosine. Guanosine 3'-phosphate + H2O <=> Guanosine + Orthophosphate (R02148, EC 3.1.3.6). Catalysed by 5'/3'-nucleotidase: surE.
(R)-Lipoate <=> Lipoyl-AMP. ATP + (R)-Lipoate <=> Diphosphate + Lipoyl-AMP (R07770, EC 6.3.1.20). Catalysed by lipoate---protein ligase: CTRC3_01485, CTRC3_02670.
(R)-Lipoate <=> Enzyme N6-(lipoyl)lysine. ATP + (R)-Lipoate + [Lipoyl-carrier protein]-L-lysine <=> Protein N6-(lipoyl)lysine + AMP + Diphosphate (R11143, EC 6.3.1.20). Catalysed by lipoate---protein ligase: CTRC3_01485, CTRC3_02670.
H. pylori KDO2-lipid IVA <=> Stearoyl-KDO2-lipid IVA. Octadecanoyl-[acyl-carrier protein] + H. pylori KDO2-lipid IVA <=> Stearoyl-KDO2-lipid IVA + Acyl-carrier protein (R12193, EC 2.3.1.-). Catalysed by Kdo2-lipid IVA lauroyltransferase/acyltransferase: CTRC3_00055.
Acyl-[acyl-carrier protein] <=> Acyl phosphate. Acyl-[acyl-carrier protein] + Orthophosphate <=> Acyl phosphate + Acyl-carrier protein (R12240, EC 2.3.1.274). Catalysed by phosphate acyltransferase: CTRC3_04350.
(R)-Lipoate <=> Lipoylprotein. ATP + (R)-Lipoate + Glycine cleavage system H <=> Lipoylprotein + AMP + Diphosphate (R12433, EC 6.3.1.20). Catalysed by lipoate---protein ligase: CTRC3_01485, CTRC3_02670.
Dihydrolipoate <=> Dihydrolipoyl-AMP. ATP + Dihydrolipoate <=> Dihydrolipoyl-AMP + Diphosphate (R12434). Catalysed by lipoate---protein ligase: CTRC3_01485, CTRC3_02670.
Acyl-[acyl-carrier protein] + Malonyl-[acyl-carrier protein] <=> 3-Oxoacyl-[acyl-carrier protein] + CO2 + Acyl-carrier protein (R02768, EC 2.3.1.179). Catalysed by 3-oxoacyl-[acyl-carrier-protein] synthase II: CTRC3_04120.

## Other genes on the map
CTRC3_01600: V-type ATP synthase subunit A [K02117; EC 7.1.2.2, 7.2.2.1]
CTRC3_01595: V-type ATP synthase subunit B [K02118]
CTRC3_01590: V-type ATP synthase subunit D [K02120]
CTRC3_01610: V-type ATP synthase subunit E [K02121]
CTRC3_01585: V-type ATP synthase subunit I [K02123]
CTRC3_01580: V-type ATP synthase subunit K [K02124]
CTRC3_01410: penicillin-binding protein [K03587; EC 3.4.16.4]
CTRC3_02930: D-alanyl-D-alanine carboxypeptidase [K07258; EC 3.4.16.4]

## Modules complete in this genome
Shikimate pathway, phosphoenolpyruvate + erythrose-4P => chorismate (M00022)
Pyrimidine ribonucleotide biosynthesis, UMP => UDP/UTP,CDP/CTP (M00052)
Deoxyribonucleotide biosynthesis, ADP/GDP/CDP/UDP => dATP/dGTP/dCTP/dUTP (M00053)
Glycolysis, core module involving three-carbon compounds (M00002)
Pentose phosphate pathway (Pentose phosphate cycle) (M00004)
Pentose phosphate pathway, oxidative phase, glucose-6P => ribulose-5P (M00006)
Pentose phosphate pathway, non-oxidative phase, fructose-6P => ribose-5P (M00007)
Heme biosynthesis, plants and bacteria, glutamate => heme (M00121)
Fatty acid biosynthesis, initiation (M00082)
Fatty acid biosynthesis, elongation (M00083)
Pyruvate oxidation, pyruvate => acetyl-CoA (M00307)
Phosphatidylethanolamine (PE) biosynthesis, PA => PS => PE (M00093)
Tetrahydrofolate biosynthesis, mediated by ribA and trpF, GTP => THF (M00840)
Glycogen biosynthesis, glucose-1P => glycogen/starch (M00854)
UDP-GlcNAc biosynthesis, prokaryotes, Fru-6P => UDP-GlcNAc (M00909)
UDP-MurNAc biosynthesis, Fru-6P => UDP-MurNAc (M00995)

## Related pathways
Glycolysis / Gluconeogenesis; Citrate cycle (TCA cycle); Pentose phosphate pathway; Fructose and mannose metabolism; Fatty acid biosynthesis; Ubiquinone and other terpenoid-quinone biosynthesis; Oxidative phosphorylation; Purine metabolism; Pyrimidine metabolism; Alanine, aspartate and glutamate metabolism; Glycine, serine and threonine metabolism; Monobactam biosynthesis; Cysteine and methionine metabolism; Valine, leucine and isoleucine degradation; Valine, leucine and isoleucine biosynthesis; Lysine biosynthesis; Lysine degradation; Arginine and proline metabolism; Phenylalanine, tyrosine and tryptophan biosynthesis; Selenocompound metabolism; D-Amino acid metabolism; Glutathione metabolism; Starch and sucrose metabolism; Amino sugar and nucleotide sugar metabolism; Lipopolysaccharide biosynthesis; O-Antigen nucleotide sugar biosynthesis; Peptidoglycan biosynthesis; Glycerolipid metabolism; Glycerophospholipid metabolism; Pyruvate metabolism; Glyoxylate and dicarboxylate metabolism; Propanoate metabolism; One carbon pool by folate; Methane metabolism; Carbon fixation by Calvin cycle; Other carbon fixation pathways; Thiamine metabolism; Riboflavin metabolism; Nicotinate and nicotinamide metabolism; Pantothenate and CoA biosynthesis; Biotin metabolism; Lipoic acid metabolism; Folate biosynthesis; Porphyrin metabolism; Terpenoid backbone biosynthesis; Sulfur metabolism
